411467.62 (emmamglass/ProbioticsAndWomensHealth): Glucosinolate biosynthesis
Organism: Pseudoflavonifractor capillosus ATCC 29799
6 reactions and 2 genes.
The model file names no subsystems; reactions are grouped by the subsystem or pathway that their identifiers have in BiGG, VMH, KEGG or MetaCyc, so a group may be only a fragment of its pathway.
Identifiers like fpla:A4U99_09255 are KEGG genes, often of other species, which seem to stand in for this genome's matching genes.

1. 2-(2'-methylthio)ethylmalate hydroxymutase (rxn13975_c), EC 5.4.4.-
   2-(2'-Methylthio)ethylmalate <=> 3-(2'-Methylthio)ethylmalate  (cytosol)
   Genes: fpla:A4U99_09255 or sted:SPTER_39140

2. 2-(3'-methylthio)heptylmalate hydroxymutase (rxn14156_c), EC 5.4.4.-
   2-(7'-Methylthio)heptylmalate <=> 3-(7'-Methylthio)heptylmalate  (cytosol)
   Genes: fpla:A4U99_09255 or sted:SPTER_39140

3. 2-(3'-methylthio)butylmalate hydroxymutase (rxn14059_c), EC 5.4.4.-
   2-(4'-Methylthio)butylmalate <=> 3-(4'-Methylthio)butylmalate  (cytosol)
   Genes: fpla:A4U99_09255 or sted:SPTER_39140

4. 2-(3'-methylthio)pentylmalate hydroxymutase (rxn14278_c), EC 5.4.4.-
   2-(5'-Methylthio)pentylmalate <=> 3-(5'-Methylthio)pentylmalate  (cytosol)
   Genes: fpla:A4U99_09255 or sted:SPTER_39140

5. 2-(3'-methylthio)hexylmalate hydroxymutase (rxn13995_c), EC 5.4.4.-
   2-(6'-Methylthio)hexylmalate <=> 3-(6'-Methylthio)hexylmalate  (cytosol)
   Genes: fpla:A4U99_09255 or sted:SPTER_39140

6. 2-(3'-methylthio)propylmalate hydroxymutase (rxn14248_c), EC 5.4.4.-
   2-(3'-Methylthio)propylmalate <=> 3-(3'-Methylthio)propylmalate  (cytosol)
   Genes: fpla:A4U99_09255 or sted:SPTER_39140